Generic genome-scale metabolic model of Homo sapiens (QuantitativeBiology/ai-hackathon-humangem): Fatty acid oxidation (part 2 of 3)
Organism: Homo sapiens
437 reactions and 70 genes.

158. Fatty Acid Beta Oxidation (C20:4->C18:4), Mitochondrial
   arachidonoyl-CoA + CoA + FAD + H2O + NAD+ → acetyl-CoA + FADH2 + H+ + NADH + 3,6,9,12-octadecatetraenoyl-CoA  (mitochondria)
   Genes: ACADVL and HADHA and HADHB
   Evidence: PMID 20195903, 20490924, 17143551

159. Isomerization of (C18:4), Mitochondrial, EC 5.3.3.8
   3,6,9,12-octadecatetraenoyl-CoA → 2,6,9,12-octadecatetraenoyl-CoA  (mitochondria)
   Genes: ECI1
   Evidence: PMID 15351645

160. Fatty Acid Beta Oxidation (C18:4->C16:3), Mitochondrial
   CoA + H2O + NAD+ + 2,6,9,12-octadecatetraenoyl-CoA → (4Z,7Z,10Z)-hexadecatrienoyl-CoA + acetyl-CoA + H+ + NADH  (mitochondria)
   Genes: HADHA and HADHB
   Evidence: PMID 20195903, 20490924, 17143551

161. Beta Oxidation of Long Chain Fatty Acid, EC 4.2.1.74
   (4Z,7Z,10Z,13Z,16Z,19Z)-docosahexaenoyl-CoA + CoA + H2O + NAD+ → (5Z,8Z,11Z,14Z,17Z)-eicosapentaenoyl-CoA + acetyl-CoA + H+ + NADH  (mitochondria)
   Genes: (ACADL and ECI1 and ECH1 and DECR1 and HADHA and HADHB) or (ACADL and ECI2 and ECH1 and DECR1 and HADHA and HADHB) or (ACAD9 and ECI1 and ECH1 and DECR1 and HADHA and HADHB) or (ACAD9 and ECI2 and ECH1 and DECR1 and HADHA and HADHB)
   Evidence: PMID 2565344, 3035565

162. Beta Oxidation of Fatty Acid, EC 4.2.1.74
   (5Z,8Z,11Z,14Z,17Z)-eicosapentaenoyl-CoA + CoA + H2O + NAD+ → (6Z,9Z,12Z,15Z)-octadecatetraenoyl-CoA + acetyl-CoA + H+ + NADH  (mitochondria)
   Genes: ACADM or ACADS

163. Fatty Acid Beta Oxidation (C20:5->C18:5), Mitochondrial
   (5Z,8Z,11Z,14Z,17Z)-eicosapentaenoyl-CoA + CoA + FAD + H2O + NAD+ → acetyl-CoA + FADH2 + H+ + NADH + 3,6,9,12,15-octadecapentenoyl-CoA  (mitochondria)
   Genes: ACADVL and HADHA and HADHB
   Evidence: PMID 20195903, 20490924, 17143551

164. Isomerization (C18:5), Mitochondrial, EC 5.3.3.8
   3,6,9,12,15-octadecapentenoyl-CoA → 2,6,9,12,15-octadecapentenoyl-CoA  (mitochondria)
   Genes: ECI1
   Evidence: PMID 15351645

165. Fatty Acid Beta Oxidation (C18:5->C16:4), Mitochondrial
   CoA + H2O + NAD+ + 2,6,9,12,15-octadecapentenoyl-CoA → acetyl-CoA + H+ + NADH + 4,7,10,13-hexadecatetraenoyl-CoA  (mitochondria)
   Genes: ACADVL and HADHA and HADHB
   Evidence: PMID 20195903, 20490924, 17143551

166. acyl-CoA thioesterase, EC 3.1.2.2
   (5Z,8Z,11Z,14Z,17Z)-eicosapentaenoyl-CoA + H2O → CoA + H+ + 5,8,11,14,17-eicosapentenoic acid  (mitochondria)
   Genes: ACOT7 or ACOT8 or ACOT13 or ACOT2
   Evidence: PMID 11755680

167. Beta Oxidation of Long Chain Fatty Acid, EC 4.2.1.74
   (15Z)-tetracosenoyl-CoA + 3 CoA + 3 FAD + 3 H2O + 3 NAD+ → 3 acetyl-CoA + 3 FADH2 + 3 H+ + 3 NADH + oleoyl-CoA  (peroxisome)
   Genes: (ACAA1 and HSD17B4 and ACOX1) or (ACAA1 and EHHADH and ACOX1)

168. Beta Oxidation of Long Chain Fatty Acid, EC 4.2.1.74
   (9Z,12Z,15Z,18Z)-tetracosatetraenoyl-CoA + CoA + FAD + H2O + NAD+ → (7Z,10Z,13Z,16Z)-docosatetraenoyl-CoA + acetyl-CoA + FADH2 + H+ + NADH  (peroxisome)
   Genes: (ACAA1 and HSD17B4 and ACOX1) or (ACAA1 and EHHADH and ACOX1)

169. Beta Oxidation of Long Chain Fatty Acid, EC 4.2.1.74
   (9Z,12Z,15Z,18Z,21Z)-tetracosapentaenoyl-CoA + CoA + FAD + H2O + NAD+ → (7Z,10Z,13Z,16Z,19Z)-docosapentaenoyl-CoA + acetyl-CoA + FADH2 + H+ + NADH  (peroxisome)
   Genes: (ACAA1 and HSD17B4 and ACOX1) or (ACAA1 and EHHADH and ACOX1)

170. Beta Oxidation of Long Chain Fatty Acid, EC 4.2.1.74
   (6Z,9Z,12Z,15Z,18Z)-tetracosapentaenoyl-CoA + CoA + FAD + H2O + NAD+ → (4Z,7Z,10Z,13Z,16Z)-docosapentaenoyl-CoA + acetyl-CoA + FADH2 + H+ + NADH  (peroxisome)
   Genes: (ACAA1 and HSD17B4 and ACOX1) or (ACAA1 and EHHADH and ACOX1)

171. Beta Oxidation of Long Chain Fatty Acid, EC 4.2.1.74
   (4Z,7Z,10Z,13Z,16Z)-docosapentaenoyl-CoA + CoA + FAD + H2O + NAD+ → (5Z,8Z,11Z,14Z,17Z)-eicosapentaenoyl-CoA + acetyl-CoA + FADH2 + H+ + NADH  (peroxisome)
   Genes: (ACAA1 and HSD17B4 and ACOX1) or (ACAA1 and EHHADH and ACOX1)

172. Beta Oxidation of Long Chain Fatty Acid, EC 4.2.1.74
   (5Z,8Z,11Z,14Z,17Z)-eicosapentaenoyl-CoA + CoA + H2O + NAD+ → (6Z,9Z,12Z,15Z)-octadecatetraenoyl-CoA + acetyl-CoA + H+ + NADH  (peroxisome)
   Genes: (ACAA1 and EHHADH and ACOX1) or (ACAA1 and HSD17B4 and ACOX1)

173. Beta Oxidation of Long Chain Fatty Acid, EC 4.2.1.74
   (6Z,9Z,12Z,15Z)-octadecatetraenoyl-CoA + 5 CoA + FAD + 5 H2O + 5 NAD+ → 5 acetyl-CoA + FADH2 + 5 H+ + 5 NADH + octanoyl-CoA  (peroxisome)
   Genes: (ACAA1 and HSD17B4 and ACOX1) or (ACAA1 and EHHADH and ACOX1)

174. Fatty Acid Beta Oxidation (C18:4->C16:4), Peroxisomal
   (6Z,9Z,12Z,15Z)-octadecatetraenoyl-CoA + CoA + FAD + H2O + NAD+ → acetyl-CoA + FADH2 + H+ + NADH + 4,7,10,13-hexadecatetraenoyl-CoA  (peroxisome)
   Genes: ACAA1 and EHHADH and HSD17B4 and ACOX1
   Evidence: PMID 20558530

175. Fatty Acid Beta Oxidation (C16:4->C16:5), Peroxisomal, EC 1.3.3.6
   FAD + 4,7,10,13-hexadecatetraenoyl-CoA → FADH2 + 2,4,7,10,13-hexadecapentaenoyl-CoA  (peroxisome)
   Genes: ACOX1
   Evidence: PMID 18536048, 17458872

176. Fatty Acid Beta Oxidation (C16:5->C16:4), Peroxisomal, EC 1.3.1.124
   H+ + NADPH + 2,4,7,10,13-hexadecapentaenoyl-CoA → NADP+ + 3,7,10,13-hexadecatetraenoyl-CoA  (peroxisome)
   Genes: DECR2
   Evidence: PMID 11514237

177. Isomerization (C16:4), Peroxisomal
   3,7,10,13-hexadecatetraenoyl-CoA → 2,7,10,13-hexadecatetraenoyl-CoA  (peroxisome)
   Genes: EHHADH or ECI2
   Evidence: PMID 1495956, 2303409, 10419495, 3582650

178. Fatty Acid Beta Oxidation (C16:4->C14:3), Peroxisomal
   CoA + H2O + NAD+ + 2,7,10,13-hexadecatetraenoyl-CoA → acetyl-CoA + H+ + NADH + 5,8,11-tetradecatrienoyl-CoA  (peroxisome)
   Genes: ACAA1 and EHHADH and HSD17B4
   Evidence: PMID 7876265, 20558530

179. Fatty Acid Beta Oxidation (C14:3->C12:3), Peroxisomal
   CoA + FAD + H2O + NAD+ + 5,8,11-tetradecatrienoyl-CoA → acetyl-CoA + FADH2 + H+ + NADH + 3,6,9-dodecatrienoyl-CoA  (peroxisome)
   Genes: ACAA1 and EHHADH and HSD17B4 and ACOX1
   Evidence: PMID 20558530

180. Isomerization (C12:3), Peroxisomal
   3,6,9-dodecatrienoyl-CoA → 2,6,9-dodecatrienoyl-CoA  (peroxisome)
   Genes: EHHADH or ECI2
   Evidence: PMID 1495956, 2303409, 10419495, 3582650

181. Fatty Acid Beta Oxidation (C12:3->C10:2), Peroxisomal
   CoA + H2O + NAD+ + 2,6,9-dodecatrienoyl-CoA → acetyl-CoA + H+ + NADH + 4,7-decadienoyl-CoA  (peroxisome)
   Genes: ACAA1 and EHHADH and HSD17B4
   Evidence: PMID 20558530, 20064629

182. Fatty Acid Beta Oxidation (C10:2->C10:3), Peroxisomal, EC 1.3.3.6
   FAD + 4,7-decadienoyl-CoA → FADH2 + 2,4,7-decatrienoyl-CoA  (peroxisome)
   Genes: ACOX1
   Evidence: PMID 18536048, 17458872

183. Fatty Acid Beta Oxidation (C10:3->C10:2), Peroxisomal, EC 1.3.1.124
   H+ + NADPH + 2,4,7-decatrienoyl-CoA → NADP+ + 3,7-decadienoyl-CoA  (peroxisome)
   Genes: DECR2
   Evidence: PMID 11514237

184. Isomerization (C10:2), Peroxisomal
   3,7-decadienoyl-CoA → 2,7-decadienoyl-CoA  (peroxisome)
   Genes: EHHADH or ECI2
   Evidence: PMID 1495956, 2303409, 10419495, 3582650

185. Fatty Acid Beta Oxidation (C10:2->C8:1), Peroxisomal
   CoA + H2O + NAD+ + 2,7-decadienoyl-CoA → acetyl-CoA + H+ + NADH + 5-octenoyl-CoA  (peroxisome)
   Genes: ACAA1 and EHHADH and HSD17B4
   Evidence: PMID 20558530

186. Fatty Acid Beta Oxidation (C8:1->C6:1), Peroxisomal
   CoA + FAD + H2O + NAD+ + 5-octenoyl-CoA → acetyl-CoA + FADH2 + H+ + NADH + 3-hexenoyl-CoA  (peroxisome)
   Genes: ACAA1 and EHHADH and HSD17B4 and ACOX1
   Evidence: PMID 20558530

187. Isomerization (C6:1), Peroxisomal
   3-hexenoyl-CoA → (2E)-hexenoyl-CoA  (peroxisome)
   Genes: EHHADH or ECI2
   Evidence: PMID 1495956, 2303409, 10419495, 3582650

188. Fatty Acid Beta Oxidation (C6:1->C4:0), Peroxisomal
   (2E)-hexenoyl-CoA + CoA + H2O + NAD+ → acetyl-CoA + butyryl-CoA + H+ + NADH  (peroxisome)
   Genes: ACAA1 and EHHADH and HSD17B4
   Evidence: PMID 20064629

189. Fatty Acid Beta Oxidation (C22:5->C22:6), Peroxisomal, EC 1.3.3.6
   (4Z,7Z,10Z,13Z,16Z)-docosapentaenoyl-CoA + FAD → FADH2 + 2,4,7,10,13,16-docosahexenoyl-CoA  (peroxisome)
   Genes: ACOX1
   Evidence: PMID 18536048, 17458872

190. Fatty Acid Beta Oxidation (C22:6->C22:5), Peroxisomal, EC 1.3.1.124
   H+ + NADPH + 2,4,7,10,13,16-docosahexenoyl-CoA → NADP+ + 3,7,10,13,16-docosapentenoyl-CoA  (peroxisome)
   Genes: DECR2
   Evidence: PMID 11514237

191. Isomerization (C22:5), Peroxisomal
   3,7,10,13,16-docosapentenoyl-CoA → (2E,7Z,10Z,13Z,16Z)-docosapentaenoyl-CoA  (peroxisome)
   Genes: EHHADH or ECI2
   Evidence: PMID 1495956, 2303409, 10419495, 3582650

192. Fatty Acid Beta Oxidation (C22:5->C20:4), Peroxisomal
   (2E,7Z,10Z,13Z,16Z)-docosapentaenoyl-CoA + CoA + H2O + NAD+ → acetyl-CoA + arachidonoyl-CoA + H+ + NADH  (peroxisome)
   Genes: ACAA1 and EHHADH and HSD17B4
   Evidence: PMID 20064629

193. Beta Oxidation of Long Chain Fatty Acid, EC 4.2.1.74
   (6Z,9Z,12Z,15Z,18Z,21Z)-tetracosahexaenoyl-CoA + CoA + FAD + H2O + NAD+ → (4Z,7Z,10Z,13Z,16Z,19Z)-docosahexaenoyl-CoA + acetyl-CoA + FADH2 + H+ + NADH  (peroxisome)
   Genes: (ACAA1 and HSD17B4 and ACOX1) or (ACAA1 and EHHADH and ACOX1)

194. Beta Oxidation of Long Chain Fatty Acid, EC 4.2.1.74
   (4Z,7Z,10Z,13Z,16Z,19Z)-docosahexaenoyl-CoA + CoA + H2O + NAD+ → (5Z,8Z,11Z,14Z,17Z)-eicosapentaenoyl-CoA + acetyl-CoA + H+ + NADH  (peroxisome)
   Genes: (ACAA1 and HSD17B4 and ACOX1) or (ACAA1 and EHHADH and ACOX1)

195. Beta Oxidation of Long Chain Fatty Acid, EC 4.2.1.74
   CoA + FAD + H2O + hexacosanoyl-CoA + NAD+ → acetyl-CoA + FADH2 + H+ + NADH + tetracosanoyl-CoA  (peroxisome)
   Genes: (ACAA1 and HSD17B4 and ACOX1) or (ACAA1 and EHHADH and ACOX1)

196. Beta Oxidation of Long Chain Fatty Acid, EC 4.2.1.74
   2 CoA + 2 FAD + 2 H2O + 2 NAD+ + tetracosanoyl-CoA → 2 acetyl-CoA + eicosanoyl-CoA + 2 FADH2 + 2 H+ + 2 NADH  (peroxisome)
   Genes: (ACAA1 and HSD17B4 and ACOX1) or (ACAA1 and EHHADH and ACOX1)

197. Beta Oxidation of Long Chain Fatty Acid, EC 4.2.1.74
   CoA + eicosanoyl-CoA + FAD + H2O + NAD+ → acetyl-CoA + FADH2 + H+ + NADH + stearoyl-CoA  (peroxisome)
   Genes: (ACAA1 and HSD17B4 and ACOX1) or (ACAA1 and EHHADH and ACOX1)

198. Beta Oxidation of Long Chain Fatty Acid, EC 2.3.1.16
   CoA + FAD + H2O + NAD+ + stearoyl-CoA → acetyl-CoA + FADH2 + H+ + NADH + palmitoyl-CoA  (peroxisome)
   Genes: (ACAA1 and HSD17B4 and ACOX1) or (ACAA1 and EHHADH and ACOX1)

199. Beta Oxidation of Long Chain Fatty Acid, EC 4.2.1.74
   4 CoA + 4 FAD + 4 H2O + 4 NAD+ + palmitoyl-CoA → 4 acetyl-CoA + 4 FADH2 + 4 H+ + 4 NADH + octanoyl-CoA  (peroxisome)
   Genes: (ACAA1 and HSD17B4 and ACOX1) or (ACAA1 and EHHADH and ACOX1)

200. palmitoyl-CoA:L-carnitine O-palmitoyltransferase, EC 2.3.1.21
   L-carnitine + palmitoyl-CoA ⇌ CoA + L-palmitoylcarnitine  (peroxisome)
   Genes: CPT1A and CPT2
   Evidence: PMID 1735445, 1988962, 2355017, 6361812, 7892212

201. Fatty Acid Beta Oxidation (C16->C14), Peroxisomal
   CoA + FAD + H2O + NAD+ + palmitoyl-CoA → acetyl-CoA + FADH2 + H+ + myristoyl-CoA + NADH  (peroxisome)
   Genes: ACAA1 and EHHADH and HSD17B4 and ACOX1
   Evidence: PMID 11411544, 7876265

202. Fatty Acid Beta Oxidation (C14->C12), Peroxisomal
   CoA + FAD + H2O + myristoyl-CoA + NAD+ → acetyl-CoA + FADH2 + H+ + lauroyl-CoA + NADH  (peroxisome)
   Genes: ACAA1 and EHHADH and HSD17B4 and ACOX1
   Evidence: PMID 11411544

203. Fatty Acid Beta Oxidation (C12->C10), Peroxisomal
   CoA + FAD + H2O + lauroyl-CoA + NAD+ → acetyl-CoA + decanoyl-CoA + FADH2 + H+ + NADH  (peroxisome)
   Genes: ACAA1 and EHHADH and HSD17B4 and ACOX1
   Evidence: PMID 11411544

204. Fatty Acid Beta Oxidation (C10->C8), Peroxisomal
   CoA + decanoyl-CoA + FAD + H2O + NAD+ → acetyl-CoA + FADH2 + H+ + NADH + octanoyl-CoA  (peroxisome)
   Genes: ACAA1 and EHHADH and HSD17B4 and ACOX1
   Evidence: PMID 11411544

205. Fatty Acid Beta Oxidation (C24->C22), Peroxisomal
   CoA + FAD + H2O + NAD+ + tetracosanoyl-CoA → acetyl-CoA + docosanoyl-CoA + FADH2 + H+ + NADH  (peroxisome)
   Genes: ACAA1 and EHHADH and HSD17B4 and ACOX1
   Evidence: PMID 2117919

206. Fatty Acid Beta Oxidation (C22->C20), Peroxisomal
   CoA + docosanoyl-CoA + FAD + H2O + NAD+ → acetyl-CoA + eicosanoyl-CoA + FADH2 + H+ + NADH  (peroxisome)
   Genes: ACAA1 and EHHADH and HSD17B4 and ACOX1
   Evidence: PMID 11124748

207. Transport into the Mitochondria (Carnitine)
   hexacosanoylcarnitine [cytosol] ⇌ hexacosanoylcarnitine [mitochondria]
   Genes: SLC25A20

208. Heptadecanoate Transport into the Mitochondria, EC 1.1.1.88
   heptadecanoylcarnitine [cytosol] ⇌ heptadecanoylcarnitine [mitochondria]
   Genes: SLC25A20
   Evidence: PMID 14598172

209. Lecithin-Cholesterol Acyltransferase, EC 2.3.1.43
   cholesterol + PC-LD pool → 2-lysolecithin pool + cholesterol-ester pool  (extracellular)
   Genes: LCAT
   Evidence: PMID 11435418, 11966470

210. Transport into the Mitochondria (Carnitine)
   tetracosanoylcarnitine [cytosol] ⇌ tetracosanoylcarnitine [mitochondria]
   Genes: SLC25A20

211. Transport into the Mitochondria (Carnitine), EC 4.4.1.5
   (6Z,9Z)-octadecadienoylcarnitine [cytosol] ⇌ (6Z,9Z)-octadecadienoylcarnitine [mitochondria]
   Genes: SLC25A20

212. Transport into the Mitochondria (Carnitine)
   linoleic-carnitine [cytosol] ⇌ linoleic-carnitine [mitochondria]
   Genes: SLC25A20

213. Transport into the Mitochondria (Carnitine)
   gamma-linolenoylcarnitine [cytosol] ⇌ gamma-linolenoylcarnitine [mitochondria]
   Genes: SLC25A20

214. malonyl-CoA-acp transacylase, mitochondrial, EC 2.3.1.39
   [ACP] + malonyl-CoA ⇌ CoA + malonyl-[ACP]  (mitochondria)
   Genes: MCAT
   Evidence: PMID 12882974

215. Transport into the Mitochondria (Carnitine), EC 1.14.13.39
   (15Z)-tetracosenoylcarnitine [cytosol] ⇌ (15Z)-tetracosenoylcarnitine [mitochondria]
   Genes: SLC25A20

216. Transport into the Cytosol from Peroxisome (Carnitine)
   O-propanoylcarnitine [peroxisome] → O-propanoylcarnitine [cytosol]
   Evidence: PMID 7654220

217. Transport into the Mitochondria from Cytosol (Carnitine)
   O-propanoylcarnitine [cytosol] ⇌ O-propanoylcarnitine [mitochondria]
   Genes: SLC25A20
   Evidence: PMID 7654220

218. Pentadecanoate Transport into the Mitochondria, EC 4.2.1.17
   pentadecanoylcarnitine [cytosol] ⇌ pentadecanoylcarnitine [mitochondria]
   Genes: SLC25A20
   Evidence: PMID 14598172

219. peroxisomal acyl-CoA thioesterase, EC 3.1.2.2
   H2O + (3R)-phytanoyl-CoA → CoA + H+ + (3R)-phytanic acid  (peroxisome)
   Genes: ACOT2
   Evidence: PMID 10944470

220. Transport into the Mitochondria (Carnitine), EC 2.4.3.7
   (6Z,9Z,12Z,15Z)-octadecatetraenoylcarnitine [cytosol] ⇌ (6Z,9Z,12Z,15Z)-octadecatetraenoylcarnitine [mitochondria]
   Genes: SLC25A20

221. Transport into the Mitochondria (Carnitine)
   (9Z,12Z,15Z,18Z,21Z)-tetracosapentaenoylcarnitine [cytosol] ⇌ (9Z,12Z,15Z,18Z,21Z)-tetracosapentaenoylcarnitine [mitochondria]
   Genes: SLC25A20

222. Transport into the Mitochondria (Carnitine), EC 3.6.1.15
   (6Z,9Z,12Z,15Z,18Z)-tetracosapentaenoylcarnitine [cytosol] ⇌ (6Z,9Z,12Z,15Z,18Z)-tetracosapentaenoylcarnitine [mitochondria]
   Genes: SLC25A20

223. Transport into the Mitochondria (Carnitine)
   (9Z,12Z,15Z,18Z)-tetracosatetraenoylcarnitine [cytosol] ⇌ (9Z,12Z,15Z,18Z)-tetracosatetraenoylcarnitine [mitochondria]
   Genes: SLC25A20

224. Transport into the Mitochondria (Carnitine), EC 1.11.1.7
   (5Z,8Z,11Z,14Z,17Z)-eicosapentaenoylcarnitine [cytosol] ⇌ (5Z,8Z,11Z,14Z,17Z)-eicosapentaenoylcarnitine [mitochondria]
   Genes: SLC25A20

225. Transport into the Mitochondria (Carnitine), EC 2.7.1.28
   tetradecenoylcarnitine(5) [cytosol] ⇌ tetradecenoylcarnitine(5) [mitochondria]
   Genes: SLC25A20

226. Long-Chain-Fatty-Acid-Coa Ligase, EC 6.2.1.3
   ATP + CoA + palmitolate → (2E)-hexadecenoyl-CoA + AMP + PPi  (endoplasmic reticulum)
   Genes: ACSL4 or ACSL3 or ACSBG2 or SLC27A2 or ACSL1 or ACSL6 or ACSL5
   Evidence: PMID 8584017

227. Long-Chain-Fatty-Acid-Coa Ligase, EC 6.2.1.3
   ATP + CoA + 8 H+ + stearidonic acid → AMP + PPi + stearoyl-CoA  (endoplasmic reticulum)
   Genes: ACSL4 or ACSL3 or ACSBG2 or SLC27A2 or ACSL1 or ACSL6 or ACSL5
   Evidence: PMID 8584017

228. Long-Chain-Fatty-Acid-Coa Ligase, EC 6.2.1.3
   ATP + CoA + linolenate → AMP + gamma-linolenoyl-CoA + PPi  (endoplasmic reticulum)
   Genes: ACSL4 or ACSL3 or ACSBG2 or SLC27A2 or ACSL1 or ACSL6 or ACSL5
   Evidence: PMID 8584017

229. microsomal epoxide hydrolase (gamma-linolenoyl-CoA), EC 3.3.2.9
   gamma-linolenoyl-CoA + H+ + malonyl-CoA → 3-oxo-dihomo-gamma-linolenoyl-CoA + CO2 + CoA  (endoplasmic reticulum)
   Genes: ELOVL5 or ELOVL1 or ELOVL6 or ELOVL2
   Evidence: PMID 10970790

230. long-chain-acyl-CoA dehydrogenase, EC 2.3.1.86
   3-oxooleoyl-CoA + CoA → acetyl-CoA + palmitoleoyl-CoA  (mitochondria)
   Genes: HADHB or ACAA2

231. 3-hydroxyacyl-CoA dehydrogenase, EC 1.1.1.35
   (3S)-3-hydroxylinoleoyl-CoA + NAD+ ⇌ 3-oxolinoleoyl-CoA + H+ + NADH  (cytosol)
   Evidence: PMID 7846063

232. long-chain-fatty-acid-CoA ligase, EC 6.2.1.3
   ATP + CoA + linoleate → AMP + linoleoyl-CoA + PPi  (mitochondria)
   Genes: ACSL4 or ACSL3 or ACSL1 or ACSL6 or ACSL5
   Evidence: PMID 10479480, 10675551, 11707336, 9784915

233. Beta Oxidation of Fatty Acid, EC 4.2.1.74
   5 CoA + 3 FAD + 5 H2O + linoleoyl-CoA + 5 NAD+ → 5 acetyl-CoA + 3 FADH2 + 5 H+ + 5 NADH + octanoyl-CoA  (mitochondria)
   Genes: ACADM or ACADS

234. Fatty Acid Beta Oxidation (C18:2->C18:2Oh), Mitochondrial
   FAD + H2O + linoleoyl-CoA → FADH2 + 3-hydroxyoctadecadienoyl-CoA  (mitochondria)
   Genes: ACADVL and HADHA
   Evidence: PMID 9510849

235. Transport of 3-hydroxyoctadecadienoyl-CoA from Mitochondria into Cytosol
   3-hydroxyoctadecadienoyl-CoA [mitochondria] ⇌ 3-hydroxyoctadecadienoyl-CoA [cytosol]
   Genes: DBI
   Evidence: PMID 20511713, 11859412, 16908521, 8001684

236. long-chain-fatty-acid-CoA ligase, EC 6.2.1.3
   ATP + CoA + linoleate → AMP + linoleoyl-CoA + PPi  (peroxisome)
   Genes: ACSL4 or ACSL3 or SLC27A2 or ACSL1 or ACSL6 or ACSL5
   Evidence: PMID 10479480, 10675551, 11707336, 9784915

237. palmitoyl-CoA:L-carnitine O-palmitoyltransferase, EC 2.3.1.21
   L-carnitine + linoleoyl-CoA → CoA + linoleic-carnitine  (peroxisome)
   Genes: CPT1A and CPT2
   Evidence: PMID 1735445, 1988962, 2355017, 6361812, 7892212

238. 3-hydroxyacyl-CoA dehydrogenase, EC 1.1.1.35
   (3S)-3-hydroxy-cis,cis-palmito-7,10-dienoyl-CoA + NAD+ ⇌ 3-oxo-cis,cis-7,10-hexadecadienoyl-CoA + H+ + NADH  (cytosol)
   Evidence: PMID 10407780, 7775433

239. 3-hydroxyacyl-CoA dehydrogenase, EC 1.1.1.35
   3(S)-hydroxy-(5Z,8Z)-tetradecadienoyl-CoA + NAD+ ⇌ 3-oxo-cis,cis-5,8-tetradecadienoyl-CoA + H+ + NADH  (cytosol)
   Evidence: PMID 11451959

240. 3-hydroxyacyl-CoA dehydrogenase, EC 1.1.1.35
   (3S)-3-hydroxydodec-cis-6-enoyl-CoA + NAD+ ⇌ 3-oxolaur-6-cis-enoyl-CoA + H+ + NADH  (cytosol)
   Evidence: PMID 11451959

241. 3-hydroxyacyl-CoA dehydrogenase, EC 1.1.1.35
   (S)-3-hydroxypalmitoleoyl-CoA + NAD+ ⇌ 3-oxopalmitoleoyl-CoA + H+ + NADH  (cytosol)
   Evidence: PMID 11427448, 7923814, 8319713, 9920399

242. 3-hydroxyacyl-CoA dehydrogenase, EC 1.1.1.35
   cis-(3S)-hydroxytetradec-7-enoyl-CoA + NAD+ ⇌ 3-oxomyrist-7-enoyl-CoA + H+ + NADH  (cytosol)
   Evidence: PMID 11427448, 7923814, 8319713, 9920399

243. 3-hydroxyacyl-CoA dehydrogenase, EC 1.1.1.35
   NAD+ + 3(S)-3-hydroxydodecen-(5Z)-oyl-CoA ⇌ H+ + NADH + 3-oxolaur-cis-5-enoyl-CoA  (cytosol)
   Evidence: PMID 11427448

244. long-chain-fatty-acid-CoA ligase, EC 6.2.1.3
   ATP + CoA + palmitolate → AMP + palmitoleoyl-CoA + PPi  (mitochondria)
   Genes: ACSL4 or ACSL3 or ACSL1 or ACSL6 or ACSL5
   Evidence: PMID 10479480, 9784915

245. long-chain-fatty-acid-CoA ligase, EC 6.2.1.3
   ATP + CoA + palmitolate → AMP + palmitoleoyl-CoA + PPi  (peroxisome)
   Genes: ACSL4 or ACSL3 or SLC27A2 or ACSL1 or ACSL6 or ACSL5
   Evidence: PMID 10479480, 9784915

246. acyl-CoA dehydrogenase long chain (trans,cis-dodeca-2,5-dienoyl-CoA), EC 1.3.8.7, 1.3.8.8, 1.3.8.9
   FADH2 + trans,cis-dodeca-2,5-dienoyl-CoA ⇌ (5Z)-dodecenoyl-CoA + FAD  (mitochondria)
   Genes: ACADL
   Evidence: PMID 1047780, 11135616, 8973539

247. medium-chain acyl-CoA dehydrogenase (trans,cis-dodeca-2,5-dienoyl-CoA), EC 1.3.8.7, 1.3.8.8, 1.3.8.9
   FADH2 + trans,cis-dodeca-2,5-dienoyl-CoA ⇌ (5Z)-dodecenoyl-CoA + FAD  (peroxisome)
   Genes: ACOX3 or ACOX1
   Evidence: PMID 1047780, 11135616, 8973539

248. enoyl-CoA hydratase, EC 4.2.1.17
   H2O + trans,cis-dodeca-2,5-dienoyl-CoA ⇌ 3(S)-3-hydroxydodecen-(5Z)-oyl-CoA  (mitochondria)
   Genes: HADHA or ECHS1 or HADHB
   Evidence: PMID 10407780, 7923814, 9568246, 9920399

249. 3-hydroxyacyl-CoA dehydrogenase, EC 1.1.1.35
   NAD+ + 3(S)-3-hydroxydodecen-(5Z)-oyl-CoA ⇌ H+ + NADH + 3-oxolaur-cis-5-enoyl-CoA  (mitochondria)
   Genes: HADHA or HSD17B10
   Evidence: PMID 11427448

250. enoyl-CoA hydratase, EC 4.2.1.17
   H2O + trans,cis-dodeca-2,5-dienoyl-CoA ⇌ 3(S)-3-hydroxydodecen-(5Z)-oyl-CoA  (peroxisome)
   Genes: EHHADH
   Evidence: PMID 10407780, 7923814, 9568246, 9920399

251. 3-hydroxyacyl-CoA dehydrogenase, EC 1.1.1.35
   NAD+ + 3(S)-3-hydroxydodecen-(5Z)-oyl-CoA ⇌ H+ + NADH + 3-oxolaur-cis-5-enoyl-CoA  (peroxisome)
   Genes: EHHADH or HSD17B4
   Evidence: PMID 11427448

252. acyl-CoA oxidase, EC 1.3.3.6
   (5Z,8Z)-tetradecadienoyl-CoA + O2 → H2O2 + trans-2-cis,cis-5,8-tetradecatrienoyl-CoA  (mitochondria)
   Genes: ACOX1
   Evidence: PMID 10407780, 7775433

253. dodecenoyl-CoA isomerase, EC 5.3.3.8
   trans-2-cis,cis-5,8-tetradecatrienoyl-CoA ⇌ (3E,5Z,8Z)-tetradecatrienoyl-CoA  (mitochondria)
   Genes: ECI1 or ECI2
   Evidence: PMID 10407780, 7775433

254. enoyl-CoA hydratase ((3E,5Z,8Z)-tetradecatrienoyl-CoA), EC 2.3.1.16
   (3E,5Z,8Z)-tetradecatrienoyl-CoA ⇌ trans-2-cis,cis-4,8-tetradecatrienoyl-CoA  (mitochondria)
   Genes: ECH1
   Evidence: PMID 10407780, 7775433

255. 2,4-dienoyl-CoA reductase (nadph), EC 1.3.1.34
   H+ + NADPH + trans-2-cis,cis-4,8-tetradecatrienoyl-CoA ⇌ NADP+ + trans-3-cis-8-tetradecadienoyl-CoA  (mitochondria)
   Genes: DECR1
   Evidence: PMID 10407780, 7775433

256. dodecenoyl-CoA isomerase, EC 5.3.3.8
   trans-2-cis-8-tetradecadienoyl-CoA ⇌ trans-3-cis-8-tetradecadienoyl-CoA  (mitochondria)
   Genes: ECI1 or ECI2
   Evidence: PMID 10407780, 7775433

257. enoyl-CoA hydratase, EC 4.2.1.17
   H2O + trans-2-cis-8-tetradecadienoyl-CoA ⇌ (3S)-3-hydroxy-cis-8-tetradecenoyl-CoA  (mitochondria)
   Genes: HADHA or ECHS1 or HADHB
   Evidence: PMID 10407780, 7775433

258. 3-hydroxyacyl-CoA dehydrogenase, EC 1.1.1.35
   NAD+ + (3S)-3-hydroxy-cis-8-tetradecenoyl-CoA ⇌ H+ + NADH + 3-oxo-cis-8-tetradecenoyl-CoA  (mitochondria)
   Genes: HADHA or HSD17B10
   Evidence: PMID 10407780, 7775433

259. phytanate-CoA ligase, EC 6.2.1.24
   ATP + CoA + (3S)-phytanic acid → AMP + PPi + 3(S)-phytanoyl-CoA  (cytosol)
   Evidence: PMID 11356164

260. phytanate-CoA ligase, EC 6.2.1.24
   ATP + CoA + (3S)-phytanic acid → AMP + PPi + 3(S)-phytanoyl-CoA  (peroxisome)
   Genes: SLC27A2
   Evidence: PMID 11356164

261. phytanoyl-CoA dioxygenase, EC 1.14.11.18
   AKG + O2 + 3(S)-phytanoyl-CoA → CO2 + succinate + 3(S)-2-hydroxyphytanoyl-CoA  (peroxisome)
   Genes: PHYH
   Evidence: PMID 8954107

262. 2-hydroxyacyl-CoA lyase (3(S)-2-hydroxyphytanoyl-CoA), EC 1.2.1.3
   3(S)-2-hydroxyphytanoyl-CoA ⇌ 2(S)-pristanal + formyl-CoA  (peroxisome)
   Genes: HACL1
   Evidence: PMID 10468558

263. Long-Chain-Aldehyde Dehydrogenase, EC 1.2.1.48
   2(S)-pristanal + H2O + NAD+ ⇌ 2 H+ + NADH + (2S)-pristanic acid  (peroxisome)
   Genes: ALDH3A2
   Evidence: PMID 11356164, 9662422

264. long-chain-fatty-acid-CoA ligase, EC 6.2.1.3
   ATP + CoA + (2S)-pristanic acid → (2S)-pristanoyl-CoA + AMP + PPi  (peroxisome)
   Genes: SLC27A2
   Evidence: PMID 11060359, 11356164

265. Fatty Acid Activation (C15), Peroxisomal
   ATP + CoA + (2S)-pristanic acid → AMP + PPi + pristanoyl-CoA  (peroxisome)
   Genes: SLC27A2
   Evidence: PMID 11591435, 10198260

266. Peroxisomal Lumped Long Chain Fatty Acid Oxidation, EC 3.1.4.17
   3 CoA + 2 FAD + 3 H2O + 3 NAD+ + pristanoyl-CoA → acetyl-CoA + 2 FADH2 + 5 H+ + 3 NADH + 2 propanoyl-CoA + 4,8-dimethylnonanoyl-CoA  (peroxisome)
   Genes: ACAA1 and ACOX3 and EHHADH and HSD17B4
   Evidence: PMID 11591435, 12814641, 15599942, 1679347, 7487879, 8188243

267. Carnitine Dimethyl Nonanoyl Transferase, Revsible, Peroxisomal, EC 2.3.1.7
   L-carnitine + 4,8-dimethylnonanoyl-CoA ⇌ 4,8-dimethylnonanoylcarnitine + CoA  (peroxisome)
   Genes: CROT or CRAT
   Evidence: PMID 15464416, 7829107

268. peroxisomal acyl-CoA thioesterase, EC 3.1.2.2
   H2O + pristanoyl-CoA → CoA + H+ + (2S)-pristanic acid  (peroxisome)
   Genes: ACOT2
   Evidence: PMID 10944470

269. Fatty Acid Beta Oxidation (C15Br->C13Br), Peroxisomal
   CoA + FAD + H2O + NAD+ + pristanoyl-CoA → 4,8,12-trimethyltridecanoyl-CoA + FADH2 + H+ + NADH + propanoyl-CoA  (peroxisome)
   Genes: ACAA1 and ACOX3 and EHHADH and HSD17B4
   Evidence: PMID 11591435

270. Fatty Acid Beta Oxidation (C13Br->C11Br), Peroxisomal
   4,8,12-trimethyltridecanoyl-CoA + CoA + FAD + H2O + NAD+ → acetyl-CoA + FADH2 + H+ + NADH + 2,6,10-trimethyl undecanoyl-CoA  (peroxisome)
   Genes: ACAA1 and ACOX3 and EHHADH and HSD17B4
   Evidence: PMID 11591435

271. Fatty Acid Beta Oxidation (C11Br->C9Br), Peroxisomal
   CoA + FAD + H2O + NAD+ + 2,6,10-trimethyl undecanoyl-CoA → FADH2 + H+ + NADH + propanoyl-CoA + 4,8-dimethylnonanoyl-CoA  (peroxisome)
   Genes: ACAA1 and ACOX3 and EHHADH and HSD17B4
   Evidence: PMID 11591435

272. leukotriene-B4 20-monooxygenase ((2R)-pristanic acid), EC 1.14.14.94
   (2R)-pristanic acid + ATP + CoA → (2R)-pristanoyl-CoA + AMP + PPi  (cytosol)
   Evidence: PMID 11356164

273. ELOVL fatty acid elongase (trans-2-cis,cis,cis-8,11,14-eicosatetraenoyl-CoA), EC 3.3.2.9
   H+ + NADPH + trans-2-cis,cis,cis-8,11,14-eicosatetraenoyl-CoA ⇌ dihomo-gamma-linolenoyl-CoA + NADP+  (endoplasmic reticulum)
   Genes: ELOVL1
   Evidence: PMID 10970790

274. ELOVL fatty acid elongase (dihomo-gamma-linolenoyl-CoA), EC 2.3.1.199
   dihomo-gamma-linolenoyl-CoA + H+ + malonyl-CoA → 3-oxo-docosa-cis,cis,cis-10,13,16-trienoyl-CoA + CO2 + CoA  (endoplasmic reticulum)
   Genes: ELOVL5 or ELOVL1 or ELOVL6 or ELOVL2
   Evidence: PMID 10970790

275. ELOVL fatty acid elongase (3-oxo-docosa-cis,cis,cis-10,13,16-trienoyl-CoA), EC 6.2.1.3
   3-oxo-docosa-cis,cis,cis-10,13,16-trienoyl-CoA + H+ + NADPH ⇌ 3(S)-hydroxy-10,13,16-all-cis-docosatrienoyl-CoA + NADP+  (endoplasmic reticulum)
   Genes: ELOVL1
   Evidence: PMID 10970790

276. ELOVL fatty acid elongase (3(S)-hydroxy-10,13,16-all-cis-docosatrienoyl-CoA), EC 1.3.1.70
   3(S)-hydroxy-10,13,16-all-cis-docosatrienoyl-CoA ⇌ H2O + trans,cis,cis,cis-2,10,13,16-docosatetraenoyl-CoA  (endoplasmic reticulum)
   Genes: ELOVL1
   Evidence: PMID 10970790

277. ELOVL fatty acid elongase (trans,cis,cis,cis-2,10,13,16-docosatetraenoyl-CoA), EC 2.3.1.16
   H+ + NADPH + trans,cis,cis,cis-2,10,13,16-docosatetraenoyl-CoA ⇌ 10,13,16-docosatrienoyl-CoA + NADP+  (endoplasmic reticulum)
   Genes: ELOVL1
   Evidence: PMID 10970790

278. microsomal epoxide hydrolase ((6Z,9Z,12Z,15Z)-octadecatetraenoyl-CoA), EC 3.3.2.9
   (6Z,9Z,12Z,15Z)-octadecatetraenoyl-CoA + H+ + malonyl-CoA → 3-keto-eicosa-8,11,14,17-all-cis-tetraenoyl-CoA + CO2 + CoA  (endoplasmic reticulum)
   Genes: ELOVL5 or ELOVL1 or ELOVL6 or ELOVL2
   Evidence: PMID 10970790

279. ELOVL fatty acid elongase (3-keto-eicosa-8,11,14,17-all-cis-tetraenoyl-CoA), EC 3.1.3.59
   3-keto-eicosa-8,11,14,17-all-cis-tetraenoyl-CoA + H+ + NADPH ⇌ 3(S)-hydroxy-all-cis-8,11,14,17-eicosatetraenoyl-CoA + NADP+  (endoplasmic reticulum)
   Genes: ELOVL1
   Evidence: PMID 10970790

280. ELOVL fatty acid elongase (3(S)-hydroxy-all-cis-8,11,14,17-eicosatetraenoyl-CoA), EC 2.3.1.199
   3(S)-hydroxy-all-cis-8,11,14,17-eicosatetraenoyl-CoA ⇌ eicosa-(2E,8Z,11Z,14Z,17Z)-pentaenoyl-CoA + H2O  (endoplasmic reticulum)
   Genes: ELOVL1
   Evidence: PMID 10970790

281. ELOVL fatty acid elongase (eicosa-(2E,8Z,11Z,14Z,17Z)-pentaenoyl-CoA), EC 2.3.1.199
   eicosa-(2E,8Z,11Z,14Z,17Z)-pentaenoyl-CoA + H+ + NADPH ⇌ (8Z,11Z,14Z,17Z)-eicosatetraenoyl-CoA + NADP+  (endoplasmic reticulum)
   Genes: ELOVL1
   Evidence: PMID 10970790

282. ELOVL fatty acid elongase ((8Z,11Z,14Z,17Z)-eicosatetraenoyl-CoA), EC 2.3.1.199
   (8Z,11Z,14Z,17Z)-eicosatetraenoyl-CoA + H+ + malonyl-CoA → 3-oxo-docosa-10,13,16,19-all-cis-tetraenoyl-CoA + CO2 + CoA  (endoplasmic reticulum)
   Genes: ELOVL5 or ELOVL1 or ELOVL6 or ELOVL2
   Evidence: PMID 10970790

283. ELOVL fatty acid elongase (3-oxo-docosa-10,13,16,19-all-cis-tetraenoyl-CoA), EC 6.2.1.3
   3-oxo-docosa-10,13,16,19-all-cis-tetraenoyl-CoA + H+ + NADPH ⇌ 3(S)-hydroxy-docosa-10,13,16,19-all-cis-tetraenoyl-CoA + NADP+  (endoplasmic reticulum)
   Genes: ELOVL1
   Evidence: PMID 10970790

284. ELOVL fatty acid elongase, EC 2.3.1.199
   3(S)-hydroxy-docosa-10,13,16,19-all-cis-tetraenoyl-CoA ⇌ H2O + trans,cis,cis,cis,cis-2,10,13,16,19-docosapentaenoyl-CoA  (endoplasmic reticulum)
   Genes: ELOVL1
   Evidence: PMID 10970790

285. ELOVL fatty acid elongase, EC 1.1.1.35
   H+ + NADPH + trans,cis,cis,cis,cis-2,10,13,16,19-docosapentaenoyl-CoA ⇌ 10,13,16,19-docosatetraenoyl-CoA + NADP+  (endoplasmic reticulum)
   Genes: ELOVL1
   Evidence: PMID 10970790

286. ELOVL fatty acid elongase (10,13,16,19-docosatetraenoyl-CoA), EC 2.3.1.199
   10,13,16,19-docosatetraenoyl-CoA + H+ + malonyl-CoA → 3-oxo-tetracosa-12,15,18,21-all-cis-tetraenoyl-CoA + CO2 + CoA  (endoplasmic reticulum)
   Genes: ELOVL5 or ELOVL1 or ELOVL6 or ELOVL2
   Evidence: PMID 10970790

287. ELOVL fatty acid elongase (3-oxo-tetracosa-12,15,18,21-all-cis-tetraenoyl-CoA), EC 2.3.1.199
   3-oxo-tetracosa-12,15,18,21-all-cis-tetraenoyl-CoA + H+ + NADPH ⇌ 3(S)-hydroxy-tetracosa-12,15,18,21-all-cis-tetraenoyl-CoA + NADP+  (endoplasmic reticulum)
   Genes: ELOVL1
   Evidence: PMID 10970790

288. ELOVL fatty acid elongase (3-oxo-tetracosa-9,12,15,18-all-cis-tetraenoyl-CoA), EC 6.2.1.3
   3-oxo-tetracosa-9,12,15,18-all-cis-tetraenoyl-CoA + H+ + NADPH ⇌ 3(S)-hydroxy-tetracosa-12,15,18,21-all-cis-tetraenoyl-CoA + NADP+  (endoplasmic reticulum)
   Genes: ELOVL1
   Evidence: PMID 10970790

289. ELOVL fatty acid elongase, EC 2.3.1.199
   3(S)-hydroxy-tetracosa-12,15,18,21-all-cis-tetraenoyl-CoA ⇌ 2-trans-9,12,15,18-all-cis-tetracosapentaenoyl-CoA + H2O  (endoplasmic reticulum)
   Genes: ELOVL1
   Evidence: PMID 10970790

290. ELOVL fatty acid elongase (2-trans-9,12,15,18-all-cis-tetracosapentaenoyl-CoA), EC 2.3.1.199
   2-trans-9,12,15,18-all-cis-tetracosapentaenoyl-CoA + H+ + NADPH ⇌ (9Z,12Z,15Z,18Z)-tetracosatetraenoyl-CoA + NADP+  (endoplasmic reticulum)
   Genes: ELOVL1
   Evidence: PMID 10970790

291. ELOVL fatty acid elongase, EC 2.3.1.199
   3(S)-hydroxy-tetracosa-12,15,18,21-all-cis-tetraenoyl-CoA ⇌ H2O + trans,cis,cis,cis,cis-2,12,15,18,21-tetracosapentaenoyl-CoA  (endoplasmic reticulum)
   Genes: ELOVL1
   Evidence: PMID 10970790

292. ELOVL fatty acid elongase, EC 2.3.1.199
   H+ + NADPH + trans,cis,cis,cis,cis-2,12,15,18,21-tetracosapentaenoyl-CoA ⇌ 12,15,18,21-tetracosatetraenoyl-CoA + NADP+  (endoplasmic reticulum)
   Genes: ELOVL1
   Evidence: PMID 10970790

293. long-chain-aldehyde dehydrogenase ((5Z,8Z,11Z,14Z,17Z)-eicosapentaenoyl-CoA), EC 1.2.1.48
   (5Z,8Z,11Z,14Z,17Z)-eicosapentaenoyl-CoA + H+ + malonyl-CoA → 3-oxo-docosa-7,10,13,16,19-all-cis-pentaenoyl-CoA + CO2 + CoA  (endoplasmic reticulum)
   Genes: ELOVL5 or ELOVL1 or ELOVL6 or ELOVL2
   Evidence: PMID 10970790

294. ELOVL fatty acid elongase (3-oxo-docosa-7,10,13,16,19-all-cis-pentaenoyl-CoA), EC 6.2.1.24
   3-oxo-docosa-7,10,13,16,19-all-cis-pentaenoyl-CoA + H+ + NADPH ⇌ 3(S)-hydroxy-docosa-7,10,13,16,19-all-cis-pentaenoyl-CoA + NADP+  (endoplasmic reticulum)
   Genes: ELOVL1
   Evidence: PMID 10970790

295. ELOVL fatty acid elongase, EC 1.2.1.48
   3(S)-hydroxy-docosa-7,10,13,16,19-all-cis-pentaenoyl-CoA ⇌ 2-trans-7,10,13,16,19-all-cis-docosahexaenoyl-CoA + H2O  (endoplasmic reticulum)
   Genes: ELOVL1
   Evidence: PMID 10970790

296. ELOVL fatty acid elongase (2-trans-7,10,13,16,19-all-cis-docosahexaenoyl-CoA), EC 1.14.11.18
   2-trans-7,10,13,16,19-all-cis-docosahexaenoyl-CoA + H+ + NADPH ⇌ (7Z,10Z,13Z,16Z,19Z)-docosapentaenoyl-CoA + NADP+  (endoplasmic reticulum)
   Genes: ELOVL1
   Evidence: PMID 10970790